Fatty acid elongation in Limosilactobacillus reuteri subsp. reuteri JCM 1112 = DSM 20016
Subsystem of Lactobacillus reuteri DSM 20016 (Tjmoutinho/Lactobacillus), a genome-scale metabolic model of Limosilactobacillus reuteri subsp. reuteri JCM 1112 = DSM 20016. It holds 13 reactions and 2 genes.
The model file names no subsystems; reactions are grouped by the subsystem or pathway that their identifiers have in BiGG, VMH, KEGG or MetaCyc, so a group may be only a fragment of its pathway.

1. (S)-3-Hydroxyhexadecanoyl-CoA:NAD+ oxidoreductase, EC 1.1.1.211, 1.1.1.35
   NAD + (S)-3-Hydroxyhexadecanoyl-CoA <-> NADH + H+ + 3-Oxopalmitoyl-CoA  (cytosol)
   Genes: 557436_._17_._peg_._277 or 557436_._17_._peg_._277

2. myristoyl-CoA:acetylCoA C-myristoyltransferase, EC 2.3.1.155, 2.3.1.16
   Acetyl-CoA + Myristoyl-CoA <-> CoA + 3-Oxopalmitoyl-CoA  (cytosol)
   Genes: 557436_._17_._peg_._371

3. Hexanoyl-CoA:acetyl-CoA C-acyltransferase, EC 2.3.1.16
   Acetyl-CoA + Hexanoyl-CoA <-> CoA + 3-Oxooctanoyl-CoA  (cytosol)
   Genes: 557436_._17_._peg_._371

4. (S)-Hydroxyoctanoyl-CoA:NAD+ oxidoreductase, EC 1.1.1.211, 1.1.1.35
   NAD + (S)-Hydroxyoctanoyl-CoA <-> NADH + H+ + 3-Oxooctanoyl-CoA  (cytosol)
   Genes: 557436_._17_._peg_._277 or 557436_._17_._peg_._277

5. (S)-3-Hydroxytetradecanoyl-CoA:NAD+ oxidoreductase, EC 1.1.1.211, 1.1.1.35
   NAD + (S)-3-Hydroxytetradecanoyl-CoA <-> NADH + H+ + 3-Oxotetradecanoyl-CoA  (cytosol)
   Genes: 557436_._17_._peg_._277 or 557436_._17_._peg_._277

6. Lauroyl-CoA:acetyl-CoA C-acyltransferase, EC 2.3.1.16
   Acetyl-CoA + Lauroyl-CoA <-> CoA + 3-Oxotetradecanoyl-CoA  (cytosol)
   Genes: 557436_._17_._peg_._371

7. (S)-Hydroxydecanoyl-CoA:NAD+ oxidoreductase, EC 1.1.1.211, 1.1.1.35
   NAD + (S)-Hydroxydecanoyl-CoA <-> NADH + H+ + 3-Oxodecanoyl-CoA  (cytosol)
   Genes: 557436_._17_._peg_._277 or 557436_._17_._peg_._277

8. Octanoyl-CoA:acetyl-CoA C-acyltransferase, EC 2.3.1.16
   Acetyl-CoA + Octanoyl-CoA <-> CoA + 3-Oxodecanoyl-CoA  (cytosol)
   Genes: 557436_._17_._peg_._371

9. Decanoyl-CoA:acetyl-CoA C-acyltransferase, EC 2.3.1.16
   Acetyl-CoA + Decanoyl-CoA <-> CoA + 3-Oxododecanoyl-CoA  (cytosol)
   Genes: 557436_._17_._peg_._371

10. (S)-3-Hydroxydodecanoyl-CoA:NAD+ oxidoreductase, EC 1.1.1.211, 1.1.1.35
   NAD + (S)-3-Hydroxydodecanoyl-CoA <-> NADH + H+ + 3-Oxododecanoyl-CoA  (cytosol)
   Genes: 557436_._17_._peg_._277 or 557436_._17_._peg_._277

11. (3S)-3-Hydroxyacyl-CoA:NAD+ oxidoreductase, EC 1.1.1.-, 1.1.1.211, 1.1.1.35
   NAD + (S)-3-Hydroxyacyl-CoA <-> NADH + H+ + 3-Oxoacyl-CoA  (cytosol)
   Genes: 557436_._17_._peg_._277

12. (S)-Hydroxyhexanoyl-CoA:NAD+ oxidoreductase, EC 1.1.1.211, 1.1.1.35
   NAD + (S)-Hydroxyhexanoyl-CoA <-> NADH + H+ + 3-Oxohexanoyl-CoA  (cytosol)
   Genes: 557436_._17_._peg_._277 or 557436_._17_._peg_._277

13. butanoyl-CoA:acetyl-CoA C-butanoyltransferase, EC 2.3.1.16, 2.3.1.9
   Acetyl-CoA + Butyryl-CoA <-> CoA + 3-Oxohexanoyl-CoA  (cytosol)
   Genes: 557436_._17_._peg_._371 or 557436_._17_._peg_._371